Glycine, serine and threonine metabolism in Homo sapiens
Subsystem of blankName (saracardoso/Metabolic_Models), a genome-scale metabolic model of Homo sapiens. It holds 63 reactions and 50 genes.

1. MAR00457, EC 2.7.1.31
   ATP + glycerate => 3-phospho-D-glycerate + ADP + H+  (cytosol)
   Genes: GLYCTK
   Evidence: PMID 16753811, 216417, 2537226, 6252205
   Rhea 23517, 23516; KEGG R01514; MetaNetX MNXR100328

2. MAR03839, EC 1.1.1.95
   3-phospho-D-glycerate + NAD+ <=> 3-phosphonooxypyruvate + H+ + NADH  (cytosol)
   Genes: PHGDH or UBAC2
   Evidence: PMID 14645240
   KEGG R01513; MetaNetX MNXR102527

3. MAR03841, EC 2.6.1.52
   3-phosphonooxypyruvate + glutamate <=> 3-phosphoserine + AKG  (cytosol)
   Genes: PSAT1
   Evidence: PMID 12633500, 6089514
   KEGG R04173; MetaNetX MNXR103225

4. MAR03843, EC 3.1.3.3
   3-phosphoserine + H2O => Pi + serine  (cytosol)
   Genes: VPS29 or PSPH
   Evidence: PMID 4307821
   KEGG R00582; MetaNetX MNXR103260 Closed in the default model.

5. MAR03845, EC 2.1.2.1
   serine + THF <=> 5,10-methylene-THF + glycine + H2O  (cytosol)
   Genes: SHMT1
   Evidence: PMID 10762066, 6821365, 8505317
   Rhea 15484, 15481; KEGG R00945; MetaNetX MNXR100142

6. MAR03901, EC 2.1.1.20
   glycine + SAM => H+ + SAH + sarcosine  (cytosol)
   Genes: GNMT
   Evidence: PMID 9597750
   Rhea 19938, 19937; KEGG R00367; MetaNetX MNXR100391 Closed in the default model.

7. MAR04700, EC 1.5.8.4
   formaldehyde + H+ + NADPH + sarcosine <=> dimethylglycine + H2O + NADP+  (cytosol)
   Genes: PDPR or DMGDH
   KEGG R01565; MetaNetX MNXR107055

8. MAR04582, EC 2.1.4.1
   arginine + glycine => guanidinoacetate + ornithine  (cytosol)
   Genes: GATM
   Evidence: PMID 15465786, 9148748
   KEGG R00565; MetaNetX MNXR106585 Closed in the default model.

9. Formation of Hexanoyl-Glycine (MAR11555), EC 2.3.1.13
   glycine + hexanoyl-CoA => CoA + H+ + Hexanoyl-Glycine  (cytosol)
   Genes: GLYAT
   Evidence: PMID 500826, 8283379, 22133302, 8725270 Closed in the default model.

10. Formation of Suberyl-Glycine (MAR11562), EC 2.3.1.13
   glycine + Suberyl Coenzyme A => CoA + H+ + Suberyl-Glycine  (cytosol)
   Genes: GLYAT
   Evidence: PMID 2775902, 947635 Closed in the default model.

11. MAR03883, EC 4.3.1.17, 4.3.1.19
   serine => H+ + NH3 + pyruvate  (cytosol)
   Genes: SDS or SDSL or SRR
   Evidence: PMID 4433562
   KEGG R00220; MetaNetX MNXR104339 Closed in the default model.

12. MAR04198, EC 2.6.1.51
   pyruvate + serine => alanine + hydroxypyruvate  (cytosol)
   Genes: AGXT
   Evidence: PMID 10347152, 6469715
   KEGG R00585; MetaNetX MNXR104504

13. MAR04200, EC 4.3.1.17, 4.3.1.19
   serine => dehydroalanine + H2O  (cytosol)
   Genes: SDS or SDSL or SRR
   Evidence: PMID 4433562
   KEGG R00590; MetaNetX MNXR104344

14. MAR03974, EC 4.3.1.17, 4.3.1.19
   dehydroalanine + H2O => H+ + NH3 + pyruvate  (cytosol)
   Genes: SDS or SDSL or SRR
   Evidence: PMID 15618015, 4156834
   KEGG R08698; MetaNetX MNXR94778 Closed in the default model.

15. MAR00460, EC 2.7.1.31
   ATP + glycerate => 3-phospho-D-glycerate + ADP + H+  (mitochondria)
   Genes: GLYCTK
   Evidence: PMID 16753811, 216417, 2537226, 6252205
   Rhea 23517, 23516; KEGG R01514; MetaNetX MNXR100328

16. MAR03750, EC 2.3.1.13
   CoA + H+ + isobutyrylglycine => glycine + isobutyryl-CoA  (mitochondria)
   Genes: GLYAT or GLYATL2 or GLYATL1
   Evidence: PMID 3707752
   MetaNetX MNXR103672 Closed in the default model.

17. MAR03771, EC 2.3.1.13
   CoA + H+ + isovalerylglycine <=> glycine + isovaleryl-CoA  (mitochondria)
   Genes: GLYAT or GLYATL2 or GLYATL1
   Evidence: PMID 3707752
   MetaNetX MNXR103670

18. MAR03782, EC 2.3.1.13
   2-methylbutyryl-CoA + glycine => 2-methylbutyrylglycine + CoA + H+  (mitochondria)
   Genes: GLYAT or GLYATL2 or GLYATL1
   Evidence: PMID 3707752
   MetaNetX MNXR103671 Closed in the default model.

19. MAR03847, EC 2.3.1.29
   CoA + L-2-amino-3-oxobutanoic acid <=> acetyl-CoA + glycine  (mitochondria)
   Genes: GCAT
   Rhea 20739, 20736; KEGG R00371; MetaNetX MNXR100313

20. Acetylation of Glycine (MAR10357)
   acetyl-CoA + glycine => CoA + H+ + Acetyl-Glycine  (mitochondria)
   Evidence: PMID 24816252

21. Acetylation of Threonine (MAR10403)
   acetyl-CoA + threonine => CoA + H+ + Acetyl-Threonine  (mitochondria)
   Evidence: PMID 24816252 Closed in the default model.

22. Acetylation of Homoserine (MAR10444)
   acetyl-CoA + homoserine => CoA + H+ + Acetylhomoserine  (mitochondria)
   Evidence: PMID 24816252 Closed in the default model.

23. MAR04742, EC 2.3.1.37
   glycine + H+ + succinyl-CoA => 5-aminolevulinate + CO2 + CoA  (mitochondria)
   Genes: ALAS1 or ALAS2 or CPNE7
   Evidence: PMID 7592562
   Rhea 12922, 12921; KEGG R00830; MetaNetX MNXR95695 Closed in the default model.

24. MAR04792, EC 2.1.2.1
   5,10-methylene-THF + glycine + H2O <=> serine + THF  (mitochondria)
   Genes: SHMT2
   Evidence: PMID 10762066, 6821365, 8505317
   Rhea 15484, 15481; KEGG R00945; MetaNetX MNXR100142

25. MAR08434, EC 1.8.1.4, 2.1.2.10
   S-aminomethyldihydrolipoamide + THF => 5,10-methylene-THF + dihydrolipoamide + H+ + NH3  (mitochondria)
   Genes: DLD and GCSH and AMT and GLDC
   MetaNetX MNXR100067

26. MAR06409, EC 1.8.1.4, 2.1.2.10
   H+ + lipoamide + NADH <=> dihydrolipoamide + NAD+  (mitochondria)
   Genes: DLD and GCSH and AMT and GLDC
   Evidence: PMID 2643922
   KEGG R01698; MetaNetX MNXR100066

27. MAR08436, EC 1.8.1.4, 2.1.2.10
   S-aminomethyldihydrolipoylprotein + THF => 5,10-methylene-THF + dihydrolipoylprotein + H+ + NH3  (mitochondria)
   Genes: DLD and GCSH and AMT and GLDC
   KEGG R04125; MetaNetX MNXR100068, MNXR100070

28. MAR08437, EC 1.8.1.4, 2.1.2.10
   H+ + lipoylprotein + NADH <=> dihydrolipoylprotein + NAD+  (mitochondria)
   Genes: DLD and GCSH and AMT and GLDC
   KEGG R03815; MetaNetX MNXR100069, MNXR100071

29. MAR08433, EC 1.8.1.4, 2.1.2.10
   glycine + H+ + lipoamide => CO2 + S-aminomethyldihydrolipoamide  (mitochondria)
   Genes: DLD and GCSH and AMT and GLDC
   MetaNetX MNXR100066

30. MAR08435, EC 1.4.4.2
   glycine + H+ + lipoylprotein => CO2 + S-aminomethyldihydrolipoylprotein  (mitochondria)
   Genes: DLD and GCSH and AMT and GLDC
   KEGG R03425; MetaNetX MNXR100067, MNXR100069

31. Formation of Propionyl-Glycine (MAR11502), EC 2.3.1.13
   glycine + propanoyl-CoA => CoA + H+ + Propionyl-Glycine  (mitochondria)
   Genes: GLYAT Closed in the default model.

32. Formation of Tiglylglycine (MAR11509), EC 2.3.1.13
   glycine + tiglyl-CoA => CoA + H+ + Tiglyl Glycine  (mitochondria)
   Genes: GLYAT Closed in the default model.

33. MAR03770, EC 1.3.8.5
   3-methylcrotonyl-CoA + FADH2 <=> FAD + isovaleryl-CoA  (mitochondria)
   Genes: ACADSB
   KEGG R04095

34. MAR03752, EC 1.3.8.5
   FADH2 + methacrylyl-CoA <=> FAD + isobutyryl-CoA  (mitochondria)
   Genes: ACADSB

35. MAR03772, EC 2.3.1.13
   3-methylcrotonoylglycine + CoA + H+ => 3-methylcrotonyl-CoA + glycine  (mitochondria)
   Genes: GLYAT or GLYATL2 or GLYATL1
   Evidence: PMID 657530, 11406611
   MetaNetX MNXR103609 Closed in the default model.

36. MAR03784, EC 1.3.8.5
   2-methylbutyryl-CoA + FAD <=> FADH2 + tiglyl-CoA  (mitochondria)
   Genes: ACADSB

37. MAR03849, EC 1.5.3.1, 1.5.99.1
   H2O + O2 + sarcosine => formaldehyde + glycine + H2O2  (peroxisome)
   Genes: SARDH or PIPOX
   Rhea 13314, 13313; KEGG R00610 Closed in the default model.

38. MAR04789, EC 1.4.3.3
   glycine + H2O + O2 => glyoxalate + H+ + H2O2 + NH3  (peroxisome)
   Genes: DAO
   KEGG R00366; MetaNetX MNXR100352 Closed in the default model.

39. MAR04791, EC 2.6.1.44
   alanine + glyoxalate => glycine + pyruvate  (peroxisome)
   Genes: AGXT
   KEGG R00369; MetaNetX MNXR95618 Closed in the default model.

40. MAR04467, EC 2.6.1.51
   pyruvate + serine => alanine + hydroxypyruvate  (peroxisome)
   Genes: AGXT
   KEGG R00585; MetaNetX MNXR104504 Closed in the default model.

41. MAR03852, EC 1.4.3.21
   aminoacetone + H2O + O2 => H+ + H2O2 + methylglyoxal + NH3  (cytosol)
   Genes: AOC3
   KEGG R02529; MetaNetX MNXR95149

42. MAR03856, EC 1.1.1.79, 1.1.1.81
   H+ + methylglyoxal + NADH => D-lactaldehyde + NAD+  (cytosol)
   Genes: GRHPR
   KEGG R02527; MetaNetX MNXR101008

43. MAR03860
   H+ + L-2-amino-3-oxobutanoic acid => aminoacetone + CO2  (mitochondria)
   KEGG R03758; MetaNetX MNXR95851

44. MAR03939, EC 2.3.1.37
   2-amino-3-oxoadipate + CoA => glycine + succinyl-CoA  (mitochondria)
   Genes: ALAS1 or ALAS2 or CPNE7
   Evidence: PMID 7592562
   KEGG R00831 Closed in the default model.

45. MAR04199, EC 3.5.1.14
   H2O + N-acetyl-L-alanine => acetate + alanine  (cytosol)
   Genes: ABHD14A-ACY1 or ACY1
   Evidence: PMID 9518469
   MetaNetX MNXR103710 Closed in the default model.

46. MAR04584, EC 2.7.3.2
   ATP + creatine <=> ADP + creatine-phosphate + H+  (cytosol)
   Genes: CKM or CKMT2 or CKB or CKMT1A or CKMT1B

47. MAR04696, EC 1.1.99.1
   choline + NAD+ => betaine_aldehyde + H+ + NADH  (cytosol)
   Genes: CHDH
   KEGG R08557; MetaNetX MNXR96697

48. MAR04697, EC 1.2.1.8
   betaine_aldehyde + H2O + NAD+ => betaine + 2 H+ + NADH  (cytosol)
   Genes: ALDH7A1
   Evidence: PMID 10505788, 7646513
   KEGG R02565; MetaNetX MNXR96237 Closed in the default model.

49. MAR04699, EC 2.1.1.5
   betaine + homocysteine => dimethylglycine + methionine  (cytosol)
   Genes: BHMT2 or BHMT
   KEGG R02821; MetaNetX MNXR96250 Closed in the default model.

50. MAR04698, EC 1.2.1.8
   betaine_aldehyde + H2O + NADP+ => betaine + 2 H+ + NADPH  (cytosol)
   Genes: ALDH7A1
   Evidence: PMID 10505788, 7646513
   KEGG R02566; MetaNetX MNXR96238

51. MAR04788, EC 2.6.1.44
   alanine + glyoxalate => glycine + pyruvate  (mitochondria)
   Genes: AGXT2 or AGXT
   KEGG R00369; MetaNetX MNXR95618

52. MAR08439, EC 1.5.8.4
   dimethylglycine + FAD + H2O => FADH2 + formaldehyde + sarcosine  (mitochondria)
   Genes: DMGDH
   MetaNetX MNXR97521 Closed in the default model.

53. MAR08441, EC 1.1.99.1
   choline + FAD => betaine_aldehyde + FADH2  (mitochondria)
   Genes: CHDH
   MetaNetX MNXR96702 Closed in the default model.

54. MAR08440, EC 1.2.1.8
   betaine_aldehyde + H2O + NAD+ => betaine + 2 H+ + NADH  (mitochondria)
   Genes: ALDH7A1
   KEGG R02565; MetaNetX MNXR96237 Closed in the default model.

55. MAR09718, EC 2.7.1.39
   ATP + homoserine => ADP + H+ + O-phospho-L-homoserine  (cytosol)
   KEGG R01771; MetaNetX MNXR100737

56. MAR09486, EC 4.2.3.1
   H2O + O-phospho-L-homoserine => Pi + threonine  (cytosol)
   Genes: THNSL1
   KEGG R01466; MetaNetX MNXR104846

57. MAR04284
   threonine => acetaldehyde + glycine  (cytosol)
   KEGG R00751; MetaNetX MNXR104833 Closed in the default model.

58. MAR04348, EC 4.3.1.19
   threonine => 2-oxobutyrate + H+ + NH3  (cytosol)
   Genes: SDS or SDSL
   KEGG R00996; MetaNetX MNXR104714 Closed in the default model.

59. MAR08442, EC 1.2.7.2
   2-oxobutyrate + CoA + NAD+ => CO2 + NADH + propanoyl-CoA  (cytosol)
   MetaNetX MNXR102133 Closed in the default model.

60. MAR05392, EC 6.3.2.17
   6 ATP + 6 glutamate + THF => 6 ADP + 6 H+ + 6 Pi + THF-hexaglutamate  (cytosol)
   Genes: FPGS
   Evidence: PMID 16859665, 2645826, 2695555, 7027025, 7142207
   KEGG R00942; MetaNetX MNXR105464

61. MAR05393, EC 3.4.19.9
   6 H2O + THF-hexaglutamate => 6 glutamate + THF  (cytosol)
   Genes: GGH
   Evidence: PMID 12909365, 16859665
   KEGG R04242; MetaNetX MNXR105465

62. MAR07702, EC 1.1.1.79, 1.1.1.81
   glyoxalate + H+ + NADPH <=> glycolate + NADP+  (cytosol)
   Genes: GRHPR
   KEGG R00465; MetaNetX MNXR100332

63. MAR07703, EC 1.1.3.15
   glycolate + O2 => glyoxalate + H2O2  (cytosol)
   Genes: HAO1 or HAO2
   KEGG R00475; MetaNetX MNXR100338 Closed in the default model.

Genes: GLYCTK, GLYAT, GLYATL2, GLYATL1, ACADSB, PHGDH, UBAC2, PSAT1, VPS29, PSPH, SHMT1, GCAT, SARDH, PIPOX, AOC3, GRHPR, SDS, SDSL, SRR, GNMT, ALAS1, ALAS2, CPNE7, AGXT, ABHD14A-ACY1, ACY1, GATM, CKM, CKMT2, CKB, CKMT1A, CKMT1B, CHDH, ALDH7A1, BHMT2, BHMT, PDPR, DMGDH, AGXT2, DAO, SHMT2, FPGS, GGH, DLD, GCSH, AMT, GLDC, HAO1, HAO2, THNSL1